One subsystem of Streptococcus pyogenes MGAS10270 SEED model (ModelSEED/ProjectNotebooks), a genome-scale metabolic model of Streptococcus pyogenes MGAS10270: 7 reactions and 7 genes.

reaction | equation | compartment | EC | gene rule | PMID
serine O-acetyltransferase | Acetyl-CoA + L-Serine -> CoA + O-Acetyl-L-serine | cytosol | 2.3.1.30 | peg.1726 | -
O3-Acetyl-L-serine acetate-lyase (adding hydrogen sulfide) | H2S + O-Acetyl-L-serine -> Acetate + H+ + L-Cysteine | cytosol | 2.5.1.47 | peg.1445 | -
cysteine synthase (Thiosulfate) | H2S2O3 + O-Acetyl-L-serine + trdrd <-> Acetate + Sulfite + L-Cysteine + trdox | cytosol | 4.2.99.8 | peg.1445 | -
Cystathionine L-homocysteine-lyase (deaminating) | H2O + Cystathionine -> NH3 + Pyruvate + Homocysteine | cytosol | 4.4.1.8 | peg.148 | -
S-(5-deoxy-D-ribos-5-yl)-L-homocysteine homocysteine-lyase | S-Ribosylhomocysteine <-> Homocysteine + 4-5-dihydroxy-2-3-pentanedione | cytosol | 4.4.1.21 | peg.1466 | -
S-Adenosyl-L-homocysteine homocysteinylribohydrolase | H2O + S-Adenosyl-homocysteine <-> Adenine + S-Ribosylhomocysteine | cytosol | 3.2.2.9 | peg.368 | -
ATP:L-methione S-adenosyltransferase | H2O + ATP + L-Methionine -> Phosphate + PPi + S-Adenosyl-L-methionine | cytosol | 2.5.1.6 | (peg.1178) or (peg.446) | -

Genes: peg.1726, peg.1445, peg.148, peg.368, peg.1466, peg.1178, peg.446

Subsystem: Methionine Biosynthesis